AGORA2 Dorea longicatena DSM 13814: Pyruvate metabolism
Organism: Dorea longicatena DSM 13814
16 reactions and 24 genes.

1. aldehyde dehydrogenase (aminoacetaldehyde, nad[c]) (AACGLYDH), EC 1.2.1.3
   Aminoacetaldehyde + Water + Nicotinamide adenine dinucleotide <=> Glycine + 2 proton + Nicotinamide adenine dinucleotide - reduced  (cytosol)
   Genes: 411462.6.peg.64

2. acetaldehyde dehydrogenase (acetylating) (ACALD), EC 1.2.1.10
   Acetaldehyde + Coenzyme A + Nicotinamide adenine dinucleotide <=> Acetyl-CoA + proton + Nicotinamide adenine dinucleotide - reduced  (cytosol)
   Genes: 411462.6.peg.1268 or 411462.6.peg.531

3. Acetyl-CoA:carbon-dioxide ligase (ADP-forming) (ACCOACL), EC 6.4.1.2
   Acetyl-CoA + Carboxybiotin-carboxyl-carrier protein => Holocarboxylase (biotin covalent bound to Lys residue of apoC) + Malonyl-CoA  (cytosol)
   Genes: 411462.6.peg.1189 or (411462.6.peg.1189 and 411462.6.peg.2021)

4. Pyruvate-flavodoxin oxidoreductase (EC 1.2.7.-) (POR4), EC 1.2.7.1
   Acetyl-CoA + Carbon dioxide + Reduced ferredoxin <=> Coenzyme A + Oxidized ferredoxin + proton + Pyruvate  (cytosol)
   Genes: 411462.6.peg.312

5. pyruvate formate lyase (PFL), EC 2.3.1.54
   Coenzyme A + Pyruvate => Acetyl-CoA + Formate  (cytosol)
   Genes: (411462.6.peg.169 and 411462.6.peg.170) or (411462.6.peg.2763 and 411462.6.peg.2764) or (411462.6.peg.652 and 411462.6.peg.653)

6. phosphotransacetylase (PTAr), EC 2.3.1.8
   Acetyl-CoA + hydrogenphosphate <=> Acetyl phosphate + Coenzyme A  (cytosol)
   Genes: 411462.6.peg.597

7. acetate kinase (ACKr), EC 2.7.2.1
   Acetate + ATP <=> Acetyl phosphate + ADP  (cytosol)
   Genes: 411462.6.peg.596

8. alcohol dehydrogenase (glycerol) (ALCD19), EC 1.1.1.1
   D-Glyceraldehyde + proton + Nicotinamide adenine dinucleotide - reduced <=> Glycerol + Nicotinamide adenine dinucleotide  (cytosol)
   Genes: 411462.6.peg.1268 or 411462.6.peg.2202 or 411462.6.peg.531 or 411462.6.peg.63 or 411462.6.peg.631

9. alcohol dehydrogenase (butanol) (ALCD4), EC 1.1.1.-
   butanol + Nicotinamide adenine dinucleotide <=> Butanal + proton + Nicotinamide adenine dinucleotide - reduced  (cytosol)
   Genes: 411462.6.peg.32

10. L-Lactate dehydrogenase, irreversible (L_LACD)
   2 Ferricytochrome c + L-lactate => 2 Ferrocytochrome C + 2 proton + Pyruvate  (cytosol)
   Genes: 411462.6.peg.355

11. L-Lactate dehydrogenase (ubiquinone) (L_LACD2), EC 1.1.2.3
   L-lactate + Ubiquinone-8 => Pyruvate + Ubiquinol-8  (cytosol)
   Genes: 411462.6.peg.355

12. L-Lactate dehydrogenase (menaquinone) (L_LACD3), EC 1.1.2.3
   L-lactate + Menaquinone 8 => Menaquinol 8 + Pyruvate  (cytosol)
   Genes: 411462.6.peg.355

13. Malic Enzyme (NADP) (ME2), EC 1.1.1.40
   L-malate + Nicotinamide adenine dinucleotide phosphate => Carbon dioxide + Nicotinamide adenine dinucleotide phosphate - reduced + Pyruvate  (cytosol)
   Genes: 411462.6.peg.2716

14. Methylglyoxal Synthase (MGSA), EC 4.2.3.3
   Dihydroxyacetone phosphate => methylglyoxal + hydrogenphosphate  (cytosol)
   Genes: 411462.6.peg.1183 or 411462.6.peg.494

15. Lactoylglutathione Lyase (LGTHL), EC 4.4.1.5
   Reduced glutathione + methylglyoxal => (R)-S-lactoylglutathionate(1-)  (cytosol)
   Genes: 411462.6.peg.1850

16. Hydroxyacylglutathione Hydrolase (GLYOX), EC 3.1.2.6
   Water + (R)-S-lactoylglutathionate(1-) => Reduced glutathione + proton + D-lactate  (cytosol)
   Genes: 411462.6.peg.957

Genes: 411462.6.peg.64, 411462.6.peg.1268, 411462.6.peg.531, 411462.6.peg.1189, 411462.6.peg.2021, 411462.6.peg.596, 411462.6.peg.2202, 411462.6.peg.63, 411462.6.peg.631, 411462.6.peg.32, 411462.6.peg.957, 411462.6.peg.1850, 411462.6.peg.355, 411462.6.peg.2716, 411462.6.peg.1183, 411462.6.peg.494, 411462.6.peg.169, 411462.6.peg.170, 411462.6.peg.2763, 411462.6.peg.2764, 411462.6.peg.652, 411462.6.peg.653, 411462.6.peg.312, 411462.6.peg.597